Tyrosine metabolism in Homo sapiens
Subsystem of blankName (saracardoso/Metabolic_Models), a genome-scale metabolic model of Homo sapiens. It holds 53 reactions and 40 genes.

1. MAR04681, EC 4.1.1.28
   H+ + phenylalanine → CO2 + phenethylamine  (cytosol)
   Genes: DDC

2. MAR04682, EC 1.4.3.4, 1.4.3.21
   H2O + O2 + phenethylamine → H+ + H2O2 + NH3 + phenylacetaldehyde  (cytosol)
   Genes: AOC1 or MAOB or AOC3 or AOC2 or MAOA

3. MAR04683, EC 1.2.1.5, 1.2.1.39
   H2O + NAD+ + phenylacetaldehyde → 2 H+ + NADH + phenylacetate  (cytosol)
   Genes: ALDH3B1 or ALDH3A1 or ALDH3B2 or ALDH1A3
   Evidence: PMID 15230339 Closed in the default model.

4. MAR04686, EC 1.2.1.5
   2 H+ + NADPH + phenylacetate ⇌ H2O + NADP+ + phenylacetaldehyde  (cytosol)
   Genes: ALDH3B1 or ALDH3A1 or ALDH3B2 or ALDH1A3
   Evidence: PMID 17379813, 18621017

5. Formation of Tyraminium (MAR11224)
   H+ + NADPH + O2 + phenethylamine → H2O + NADP+ + tyramine  (cytosol)
   Evidence: PMID 23683503

6. MAR08535, EC 2.8.2.1
   PAPS + tyramine → H+ + PAP + tyramine-O-sulfate  (cytosol)
   Genes: SULT1A1 or SULT1A2 or SULT1A4 or SULT1A3 Closed in the default model.

7. Formation of Dopamine (MAR11225)
   H+ + NADPH + O2 + tyramine → dopamine + H2O + NADP+  (cytosol)
   Evidence: PMID 23683503 Closed in the default model.

8. MAR07689, EC 2.8.2.1
   dopamine + PAPS → dopamine-3-O-sulfate + H+ + PAP  (cytosol)
   Genes: SULT1A1 or SULT1A2 or SULT1A4 or SULT1A3

9. Dopamine 4-O-Sulfotransferase (MAR12001), EC 2.8.2.1
   dopamine + PAPS → H+ + PAP + Dopamine 4-O-Sulphate  (cytosol)
   Genes: SULT1A1 or SULT1A3
   Evidence: PMID 23683503

10. Dopamine 4-O-Glucuronidation (MAR12002), EC 2.4.1.17
   dopamine + UDP-glucuronate → H+ + UDP + Dopamine-4-O-Glucuronide  (cytosol)
   Genes: (CHPF and CHSY1) or CSGALNACT1 or CSGALNACT2 or CHSY3
   Evidence: PMID 19116261 Closed in the default model.

11. Dopamine 3-O-Glucuronidation (MAR12003), EC 2.4.1.17
   dopamine + UDP-glucuronate → H+ + UDP + Dopamine-3-O-Glucuronide  (cytosol)
   Genes: (CHPF and CHSY1) or CSGALNACT1 or CSGALNACT2 or CHSY3
   Evidence: PMID 23683503 Closed in the default model.

12. Tyrosinase: Dopamine Oxidation (MAR12004), EC 1.14.18.1
   2 dopamine + O2 → 2 dopamine-O-quinone + 2 H2O  (cytosol)
   Genes: TYR
   Evidence: PMID 10563835 Closed in the default model.

13. Dopamine-O-Quinone Cysteine Addition (MAR12018)
   cysteine + dopamine-O-quinone → 5-S-Cysteinyldopamine  (cytosol)
   Evidence: PMID 9952424 Closed in the default model.

14. MAR04702, EC 4.1.1.-
   homogentisate + NADPH + O2 → CO2 + gentisate aldehyde + H2O + NADP+  (cytosol)

15. MAR04703, EC 1.2.1.29
   gentisate aldehyde + H2O + NAD+ → 2,5-dihydroxybenzoate + 2 H+ + NADH  (cytosol)
   Genes: AOX1
   Evidence: PMID 11569919, 16143537

16. MAR04704, EC 1.2.3.1
   gentisate aldehyde + H2O + O2 → 2,5-dihydroxybenzoate + H+ + H2O2  (cytosol)
   Genes: AOX1
   Evidence: PMID 11569919, 16143537 Closed in the default model.

17. MAR07701, EC 1.11.1.-, 1.6.3.1
   H+ + NADPH + O2 → H2O2 + NADP+  (cytosol)
   Genes: DUOX1 or DUOX2 Closed in the default model.

18. MAR08094
   noradrenaline + PAPS → H+ + norepinephrine sulfate + PAP  (cytosol)
   Genes: SULT1A3

19. MAR08529, EC 1.4.3.6, 1.4.3.21, 1.4.3.22
   H2O + methylamine + O2 → formaldehyde + H+ + H2O2 + NH3  (cytosol)
   Genes: AOC1 or AOC3 or AOC2 Closed in the default model.

20. MAR03935, EC 4.4.1.22
   formaldehyde + GSH ⇌ hydroxymethylglutathione  (cytosol)
   Genes: HMGCL

21. MAR08530, EC 1.1.1.1
   formaldehyde + GSH + NAD+ → formylglutathione + H+ + NADH  (cytosol)
   Genes: ADHFE1 or ADH6 or ADH1A or ADH7 or ADH1B or ADH5 or ADH4 or ADH1C Closed in the default model.

22. MAR08534, EC 2.8.2.1
   PAPS + triiodothyronine → 3,5,3-triiodothyronine-4-sulfate + H+ + PAP  (cytosol)
   Genes: SULT1A1 or SULT1A2 or SULT1A4 or SULT1A3 Closed in the default model.

23. MAR08537, EC 1.14.16.2
   O2 + tetrahydrobiopterin + tyrosine → 4alpha-hydroxytetrahydrobiopterin + L-dopa  (cytosol)
   Genes: TH Closed in the default model.

24. MAR08542, EC 1.14.18.1
   2 L-dopa + O2 → 2 H2O + 2 L-dopaquinone  (cytosol)
   Genes: TYR Closed in the default model.

25. MAR08541, EC 1.14.18.1
   O2 + 2 tyrosine → 2 L-dopa  (cytosol)
   Genes: TYR Closed in the default model.

26. Methylamine Oxidase (MAR01515), EC 1.4.3.6
   H2O + methylamine + O2 → formaldehyde + H2O2 + NH4+  (cytosol)
   Genes: AOC1 or AOC3 or AOC2
   Evidence: PMID 11136547, 14715500, 9131641 Closed in the default model.

27. Acetylation of Tyrosine (MAR11458), EC 2.3.1.1
   acetyl-CoA + tyrosine → CoA + H+ + N-Acetyl-Tyrosine  (mitochondria)
   Evidence: PMID 7705801, 2507878, 11005799 Closed in the default model.

28. Alternative Route for Formation of Succinylacetone, from Fumarylacetoacetate (MAR11462)
   fumarylacetoacetate + H+ + NADH → NAD+ + Succinyl-Acetoacetate  (cytosol)
   Evidence: PMID 270706, 8790725, 12052898, 16448836, 7246125, 8776026

29. Alternative Route for Formation of Succinylacetone, from Succinyl-Acetoacetate (MAR11464)
   H+ + Succinyl-Acetoacetate → CO2 + Succinylacetone  (cytosol)
   Evidence: PMID 270706, 8790725, 12052898, 16448836, 7246125, 8776026

30. Alternative Route for Formation of Succinylacetone, from Maleylacetoacetate (MAR11463)
   4-maleylacetoacetate + H+ + NADH → NAD+ + Succinyl-Acetoacetate  (cytosol)
   Evidence: PMID 270706, 8790725, 12052898, 16448836, 7246125, 8776026 Closed in the default model.

31. Formation of Vanilpyruvic Acid from Vanilalanine (MAR11467), EC 2.6.1.2
   3-O-methyldopa + AKG → glutamate + Vanilpyruvic Acid  (cytosol)
   Genes: GPT2 or GPT Closed in the default model.

32. Formation of Vanil-Lactate (MAR11468)
   H+ + NADH + Vanilpyruvic Acid → NAD+ + Vanil-Lactate  (cytosol) Closed in the default model.

33. Acetylation of 3-Methoxy-Tyrosine (MAR11470)
   acetyl-CoA + 3-O-methyldopa → CoA + H+ + N-Acetylvanilalanine  (mitochondria) Closed in the default model.

34. 3, 4-Dihydroxyphenylethanol:NADP+ Reductase (MAR12005), EC 1.1.1.2
   3,4-dihydroxyphenylacetaldehyde + H+ + NADPH → NADP+ + 3,4-Dihydroxyphenylethanol  (cytosol)
   Genes: AKR1A1
   Evidence: PMID 10797558

35. Gamma-Glutamyltransferase (MAR12014), EC 2.3.2.2
   H2O + 5-S-glutathionyl-L-dopa ⇌ glutamate + 5-S-Cysteinylglycine Dopa  (extracellular)
   Genes: GGT5
   Evidence: PMID 9195564

36. Cysteinylglycine Dipeptidase (MAR12015)
   H2O + 5-S-Cysteinylglycine Dopa → glycine + 5-S-cysteinyldopa  (extracellular)
   Evidence: PMID 9195564 Closed in the default model.

37. MAR04685, EC 1.2.1.5, 1.2.1.39
   H2O + NAD+ + phenylacetaldehyde → 2 H+ + NADH + phenylacetate  (mitochondria)
   Genes: ALDH3B1 or ALDH3A1 or ALDH3B2 or ALDH1A3
   Evidence: PMID 15230339 Closed in the default model.

38. MAR04687, EC 1.2.1.5
   2 H+ + NADPH + phenylacetate → H2O + NADP+ + phenylacetaldehyde  (mitochondria)
   Genes: ALDH3B1 or ALDH3A1 or ALDH3B2 or ALDH1A3
   Evidence: PMID 17379813, 18621017 Closed in the default model.

39. MAR06988, EC 1.11.1.8
   2 H+ + H2O2 + 2 iodide → 2 H2O + iodine  (cytosol)
   Genes: TPO

40. MAR08543, EC 1.11.1.8
   3-iodo-L-tyrosine + iodine → 3,5-diiodo-L-tyrosine + H+ + iodide  (cytosol)
   Genes: TPO

41. MAR08544, EC 1.11.1.8
   iodine + tyrosine → 3-iodo-L-tyrosine + H+ + iodide  (cytosol)
   Genes: TPO

42. MAR08533, EC 1.14.18.1
   2 2-carboxy-2,3-dihydro-5,6-dihydroxyindole + O2 → 2 H2O + 2 L-dopachrome  (cytosol)
   Genes: TYR Closed in the default model.

43. MAR09733
   H+ + L-dopachrome → CO2 + 5,6-dihydroxyindole  (cytosol) Closed in the default model.

44. MAR09734, EC 1.14.18.1
   O2 + 2 5,6-dihydroxyindole → 2 H2O + 2 indole-5,6-quinone  (cytosol)
   Genes: TYR Closed in the default model.

45. MAR08540
   5,6-dihydroxyindole-2-carboxylate + O2 + indole-5,6-quinone → H2O + eumelanin  (cytosol) Closed in the default model.

46. RE3198C (MAR03599)
   H+ + L-dopachrome + NADH → 2-carboxy-2,3-dihydro-5,6-dihydroxyindole + NAD+  (cytosol)
   Evidence: PMID 11744399 Closed in the default model.

47. L-Dopachrome Decarboxylation (MAR12012)
   H+ + L-dopachrome → CO2 + dopaminochrome  (cytosol)
   Evidence: PMID 23683503 Closed in the default model.

48. 2, 3-Dihydro-1H-Indole-5, 6-Dione Tautomerization (MAR12022)
   2,3-Dihydro-1H-Indole-5,6-Dione ⇌ dopaminochrome  (cytosol)

49. Tyrosinase: 5, 6-Dihydroxyindole Oxygen Oxidoreductase (MAR12024), EC 1.14.18.1
   2 dopaminochrome + O2 → 2 H2O + 2 indole-5,6-quinone  (cytosol)
   Genes: TYR
   Evidence: PMID 24548101 Closed in the default model.

50. Leukoaminochrome Autoxidation (MAR12019)
   leukoaminochrome + O2 → H2O2 + 2,3-Dihydro-1H-Indole-5,6-Dione  (cytosol)
   Evidence: PMID 22966478 Closed in the default model.

51. Dt-Diaphorase: NADP Quinone Oxireductase (MAR12020)
   H+ + NADPH + 2,3-Dihydro-1H-Indole-5,6-Dione → leukoaminochrome + NADP+  (cytosol)
   Genes: NQO1
   Evidence: PMID 22966478

52. Dt-Diaphorase: NAD Quinone Oxireductase (MAR12021)
   H+ + NADH + 2,3-Dihydro-1H-Indole-5,6-Dione → leukoaminochrome + NAD+  (cytosol)
   Genes: NQO1
   Evidence: PMID 22966478

53. 2, 3-Dihydro-1H-Indole-5, 6-Dione Glutathione Conjugation (MAR12023), EC 2.5.1.18
   GSH + 2,3-Dihydro-1H-Indole-5,6-Dione → 4-S-Glutathionyl-5,6-Dihydroxyindoline  (cytosol)
   Genes: GSTM2
   Evidence: PMID 24548101 Closed in the default model.